Inorganic Ion Transport and Metabolism in Campylobacter sputorum bv faecalis CCUG 20703
Subsystem of EMBL GEMs Campylobacter sputorum bv faecalis CCUG 20703, a genome-scale metabolic model of Campylobacter sputorum bv faecalis CCUG 20703. It holds 26 reactions and 19 genes.
The model file names no subsystems; reactions are grouped by the subsystem or pathway that their identifiers have in BiGG, VMH, KEGG or MetaCyc, so a group may be only a fragment of its pathway.

reaction | equation | compartment | EC | gene rule | PMID
CAt6pp: Calcium / sodium antiporter (1:1) | Calcium [cytosol] + Sodium [periplasm] <-> Sodium [cytosol] + Calcium [periplasm] | several | - | - | -
CLt3_2pp: Chloride transport out via proton antiport (2:1) (periplasm) | H+ [cytosol] + 2 Chloride [periplasm] -> 2 Chloride [cytosol] + H+ [periplasm] | several | - | - | -
COBALT2abcpp: Cobalt (Co+2) ABC transporter (periplasm) | ATP [cytosol] + Co2+ [cytosol] + H2O [cytosol] -> ADP [cytosol] + H+ [cytosol] + Phosphate [cytosol] + Co2+ [periplasm] | several | - | WP_089188713.1 | -
COBALT2t3pp: Cobalt (Co+2) transport out via proton antiport (periplasm) | Co2+ [cytosol] + H+ [periplasm] -> H+ [cytosol] + Co2+ [periplasm] | several | - | WP_089188320.1 | -
CU2tpp: Copper transport in via permease (no H+) | Cu2+ [periplasm] -> Cu2+ [cytosol] | several | - | - | -
FE3abcpp: Iron (III) transport via ABC system (periplasm to cytoplasm) | ATP [cytosol] + H2O [cytosol] + Fe3+ [periplasm] -> ADP [cytosol] + Fe3+ [cytosol] + H+ [cytosol] + Phosphate [cytosol] | several | 3.6.3.30 | - | -
FEENTERabcpp: Fe-enterobactin transport via ABC system (periplasm) | ATP [cytosol] + H2O [cytosol] + Fe-enterobactin [periplasm] -> ADP [cytosol] + Fe-enterobactin [cytosol] + H+ [cytosol] + Phosphate [cytosol] | several | 3.6.3.34 | - | -
FEENTERR3: Fe-enterobactin reduction (Fe(III)-unloading) | 2 Fe-enterobactin + Reduced riboflavin -> 2 Enterochelin + 2 Fe2+ + 2 H+ + Riboflavin | cytosol | - | - | -
FE2t3pp: Iron (Fe+2) transport out via proton antiport (periplasm) | Fe2+ [cytosol] + H+ [periplasm] -> H+ [cytosol] + Fe2+ [periplasm] | several | - | WP_089188320.1 | -
FEENTERtex: Enterochelin transport (secretion periplasm) | Enterochelin [periplasm] + H+ [periplasm] -> H+ [cytosol] + Enterochelin [extracellular space] | several | - | WP_089183256.1 | -
Kt2pp: Potassium transport in via proton symport (periplasm) | H+ [periplasm] + Potassium [periplasm] -> H+ [cytosol] + Potassium [cytosol] | several | - | WP_089188371.1 | -
MG2uabcpp: Magnesium (Mg+2) ABC transporter (ubtake, periplasm) | ATP [cytosol] + H2O [cytosol] + Magnesium [periplasm] -> ADP [cytosol] + H+ [cytosol] + Magnesium [cytosol] + Phosphate [cytosol] | several | 3.6.3.2 | WP_089188490.1 | -
MN2t3pp: Manganese (Mn+2) transport out via proton antiport (periplasm) | Mn2+ [cytosol] + H+ [periplasm] -> H+ [cytosol] + Mn2+ [periplasm] | several | - | WP_089188320.1 | -
N2Otpp: Nitrious oxide transport (diffusion) | Nitrous oxide [periplasm] <-> Nitrous oxide [cytosol] | several | - | none (spontaneous) | -
NAt3_2pp: Sodium proton antiporter (H:NA is 2) (periplasm) | Sodium [cytosol] + 2 H+ [periplasm] -> 2 H+ [cytosol] + Sodium [periplasm] | several | - | WP_089188318.1 | -
NH4tpp: Ammonia reversible transport (periplasm) | Ammonium [periplasm] <-> Ammonium [cytosol] | several | - | none (spontaneous) | -
NOtpp: NO transport (diffusion) | Nitric oxide [periplasm] <-> Nitric oxide [cytosol] | several | - | none (spontaneous) | -
PIuabcpp: Phosphate transport via ABC system (uptake, periplasm) | ATP [cytosol] + H2O [cytosol] + Phosphate [periplasm] -> ADP [cytosol] + H+ [cytosol] + 2 Phosphate [cytosol] | several | 3.6.3.27 | WP_089183253.1 and WP_089183254.1 and WP_089183256.1 and WP_089188734.1 | -
SO4t2pp: Sulfate transport in via proton symport (periplasm to cytoplasm) | H+ [periplasm] + Sulfate [periplasm] -> H+ [cytosol] + Sulfate [cytosol] | several | - | - | -
CD2t3pp: Cadmium (Cd+2) transport out via proton antiport (periplasm) | Cadmium [cytosol] + H+ [periplasm] -> H+ [cytosol] + Cadmium [periplasm] | several | - | WP_089188320.1 | -
CD2tpp: Cadmium (+2) transport in via permease (no H+) | Cadmium [periplasm] -> Cadmium [cytosol] | several | - | - | -
NI2t3pp: Nickle (Ni+2) transport out via proton antiport (periplasm) | Nickel [cytosol] + H+ [periplasm] -> H+ [cytosol] + Nickel [periplasm] | several | - | WP_089188320.1 | -
NI2uabcpp: Nickel transport via ABC system (uptake, periplasm) | ATP [cytosol] + H2O [cytosol] + Nickel [periplasm] -> ADP [cytosol] + H+ [cytosol] + Nickel [cytosol] + Phosphate [cytosol] | several | 3.6.3.24 | (WP_089182778.1 and WP_089188406.1 and WP_089188407.1 and WP_089188408.1 and WP_089188409.1) or (WP_089187664.1 and WP_089188406.1 and WP_089188407.1 and WP_089188408.1 and WP_089188409.1) | -
ZN2abcpp: Zinc (Zn+2) ABC transporter, efflux (periplasm) | ATP [cytosol] + H2O [cytosol] + Zinc [cytosol] -> ADP [cytosol] + H+ [cytosol] + Phosphate [cytosol] + Zinc [periplasm] | several | 3.6.3.5 | WP_089187711.1 | -
ZNabcpp: Zinc (Zn+2) transport via ABC system (periplasm) | ATP [cytosol] + H2O [cytosol] + Zinc [periplasm] -> ADP [cytosol] + H+ [cytosol] + Phosphate [cytosol] + Zinc [cytosol] | several | 3.6.3.5 | WP_089181902.1 and WP_089187748.1 and WP_089187750.1 | -
ZN2t3pp: Zinc (Zn+2) transport out via proton antiport (periplasm) | Zinc [cytosol] + H+ [periplasm] -> H+ [cytosol] + Zinc [periplasm] | several | - | WP_089188320.1 | -